One subsystem of Lactobacillus pentosus KCA1 (Tjmoutinho/Lactobacillus), a genome-scale metabolic model of Lactiplantibacillus pentosus KCA1: 20 reactions and 15 genes.
The model file names no subsystems; reactions are grouped by the subsystem or pathway that their identifiers have in BiGG, VMH, KEGG or MetaCyc, so a group may be only a fragment of its pathway.

reaction | equation | compartment | EC | gene rule | PMID
Creatinine iminohydrolase | H2O + H+ + Creatinine <=> NH3 + N-Methylhydantoin | cytosol | 3.5.4.1, 3.5.4.21 | 1136177_._4_._peg_._830 | -
1-Pyrroline-4-hydroxy-2-carboxylate aminohydrolase (decyclizing) | NH3 + 2,5-Dioxopentanoate => H2O + H+ + 1-Pyrroline-4-hydroxy-2-carboxylate | cytosol | 3.5.4.22 | 1136177_._4_._peg_._828 | -
gamma-glutamyl-gamma aminobutyric acid dehydrogenase | H2O + NADP + gamma-glutamyl-gamma-butyraldehyde => NADPH + 2 H+ + gamma-Glutamyl-GABA | cytosol | 1.2.1.- | 1136177_._4_._peg_._2047 | -
N2-Acetyl-L-ornithine:2-oxoglutarate aminotransferase | 2-Oxoglutarate + N-Acetylornithine <=> L-Glutamate + 2-Acetamido-5-oxopentanoate | cytosol | 2.6.1.11 | 1136177_._4_._peg_._34 | -
ATP:L-glutamate 5-phosphotransferase | ATP + L-Glutamate <=> ADP + L-Glutamyl 5-phosphate | cytosol | 2.7.2.11 | 1136177_._4_._peg_._204 | -
L-glutamate-5-semialdehyde:NADP+ 5-oxidoreductase (phosphorylating) | NADPH + H+ + L-Glutamyl 5-phosphate => NADP + Phosphate + L-Glutamate5-semialdehyde | cytosol | 1.2.1.41 | 1136177_._4_._peg_._205 | -
L-glutamate 5-semialdehyde dehydratase (spontaneous) | L-Glutamate5-semialdehyde => H2O + H+ + 1-Pyrroline-5-carboxylate | cytosol | - | - | -
L-Proline:NADP+ 5-oxidoreductase | NADP + L-Proline <=> NADPH + 2 H+ + 1-Pyrroline-5-carboxylate | cytosol | 1.5.1.2 | 1136177_._4_._peg_._62 | -
L-Proline:NAD+ 5-oxidoreductase | NAD + L-Proline <=> NADH + 2 H+ + 1-Pyrroline-5-carboxylate | cytosol | 1.5.1.2 | 1136177_._4_._peg_._62 | -
Acetyl-CoA:L-glutamate N-acetyltransferase | Acetyl-CoA + L-Glutamate => CoA + H+ + N-Acetyl-L-glutamate | cytosol | 2.3.1.1 | 1136177_._4_._peg_._32 | -
N2-Acetyl-L-ornithine:L-glutamate N-acetyltransferase | L-Glutamate + N-Acetylornithine <=> Ornithine + N-Acetyl-L-glutamate | cytosol | 2.3.1.35 | 1136177_._4_._peg_._32 | -
L-ornithine carboxy-lyase (putrescine-forming) | Ornithine + H+ => CO2 + Putrescine | cytosol | 4.1.1.17 | 1136177_._4_._peg_._1078 | -
Carbamoyl-phosphate:L-ornithine carbamoyltransferase | Ornithine + Carbamoylphosphate => Phosphate + H+ + Citrulline | cytosol | 2.1.3.3 | 1136177_._4_._peg_._35 | -
ATP:N-acetyl-L-glutamate 5-phosphotransferase | ATP + N-Acetyl-L-glutamate <=> ADP + n-acetylglutamyl-phosphate | cytosol | 2.7.2.8 | 1136177_._4_._peg_._33 or 1136177_._4_._peg_._33 | -
N-acetyl-L-glutamate-5-semialdehyde:NADP+ 5-oxidoreductase (phosphrylating) | NADPH + H+ + n-acetylglutamyl-phosphate => NADP + Phosphate + 2-Acetamido-5-oxopentanoate | cytosol | 1.2.1.38 | 1136177_._4_._peg_._31 | -
4-Guanidinobutanamide amidohydrolase | H2O + 4-Guanidinobutanamide => NH3 + 4-Guanidinobutanoate | cytosol | 3.5.1.4 | 1136177_._4_._peg_._2729 | -
L-Arginine amidinohydrolase | H2O + L-Arginine => Ornithine + Urea | cytosol | 3.5.3.1 | 1136177_._4_._peg_._1133 | -
carbamoyl-phosphate:N2-acetyl-L-ornithine carbamoyltransferase | Carbamoylphosphate + N-Acetylornithine => Phosphate + H+ + N-Acetyl-L-citrulline | cytosol | 2.1.3.9 | 1136177_._4_._peg_._475 | -
4-aminobutanal:NAD+ 1-oxidoreductase | H2O + NAD + 4-Aminobutanal => NADH + 2 H+ + GABA | cytosol | 1.2.1.-, 1.2.1.19, 1.2.1.3 | 1136177_._4_._peg_._2047 | -
rxn05126 | H2O + NAD + gamma-glutamyl-gamma-butyraldehyde => NADH + 2 H+ + gamma-Glutamyl-GABA | cytosol | 1.2.1.- | 1136177_._4_._peg_._2047 | -

Subsystem: Arginine and proline metabolism